Tyrosine metabolism - Haemophilus influenzae 723
KEGG pathway hix00350
Organism: Haemophilus influenzae 723 (Prokaryotes > Bacteria > other Gammaproteobacteria > Haemophilus)
Derived from the reference map by orthology, which does not show that the pathway is active here.
Class: Metabolism > Amino acid metabolism

[Reactions]
- L-Tyrosine <=> 3-(4-Hydroxyphenyl)pyruvate. L-Tyrosine + 2-Oxoglutarate <=> 3-(4-Hydroxyphenyl)pyruvate + L-Glutamate (R00734, EC 2.6.1.1, 2.6.1.9). Catalysed by aspartate aminotransferase: aspC (NTHI723_00398); histidinol-phosphate aminotransferase: hisC2 (NTHI723_00479), hisC (NTHI723_01218).
- 3,4-Dihydroxyphenylethyleneglycol <=> 3,4-Dihydroxymandelaldehyde. 3,4-Dihydroxyphenylethyleneglycol + NAD+ <=> 3,4-Dihydroxymandelaldehyde + NADH + H+ (R04880, EC 1.1.1.1). Catalysed by S-(hydroxymethyl)glutathione dehydrogenase / alcohol dehydrogenase: frmA (NTHI723_01520).
